One subsystem of AGORA2 Enterococcus faecium TX0133A, a genome-scale metabolic model of Enterococcus faecium TX0133A, version 2.01: 15 reactions and 20 genes.

- H2O + Lactose 6-phosphate ⇌ 6-Phospho-D-galactose + D-glucose in the cytosol. 6-phospho-beta-galactosidase (EC 3.2.1.85), no gene assigned.
- H2O + Lactose 6-phosphate ⇌ 6-Phospho-D-galactose + beta D-glucose in the cytosol. 6-phospho-beta-galactosidase (EC 3.2.1.85), encoded by (HMPREF9523_RS05835 or lacG) or E6A31_RS00165.
- 6-Phospho-D-galactose ⇌ D-Tagatose 6-phosphate in the cytosol. galactose-6-phosphate isomerase (EC 5.3.1.26), encoded by araA or HMPREF9523_RS08890.
- 6-Phospho-beta-D-galactoside + H2O ⇌ 6-Phospho-D-galactose + H+ + alcohol in the cytosol. 6-Phospho-beta-D-galactoside 6-phosphogalactohydrolase, encoded by E6A31_RS00165.
- 3-Ketolactose + H2O ⇌ 3-Keto-beta-D-galactose + beta D-glucose in the cytosol. 3-Ketolactose galactohydrolase, encoded by E6A31_RS07475.
- Digalactosyl-diacylglycerol + H2O ⇌ D-Galactosyldiacylglycerol + D-Galactose in the cytosol. Digalactosyl-diacylglycerol galactohydrolase, encoded by WP_002296814.1.
- Epimelibiose + H2O ⇌ D-Galactose + D-Mannose in the cytosol. Epimelibiose galactohydrolase, encoded by WP_002296814.1.
- ATP + D-Galactose → ADP + D-galactopyranose 1-phosphate + H+ in the cytosol. Galactokinase (EC 2.7.1.6), encoded by HMPREF9523_RS00455 or WP_002321344.1.
- D-galactopyranose 1-phosphate + H+ + UTP ⇌ Diphosphate + UDP-D-galactose(2-) in the cytosol. Galactose-1-Phosphate Uridylyltransferase (EC 2.7.7.10, 2.7.7.64), encoded by HMPREF9523_RS04180 or WP_002288451.1.
- UDPglucose ⇌ UDP-D-galactose(2-) in the cytosol. UDPglucose 4-Epimerase (EC 5.1.3.2), encoded by HMPREF9523_RS09005 or HMPREF9523_RS04185.
- D-galactopyranose 1-phosphate + UDPglucose ⇌ D-Glucose 1-phosphate + UDP-D-galactose(2-) in the cytosol. UDPglucose-Hexose-1-Phosphate Uridylyltransferase (EC 2.7.7.12), no gene assigned.
- D-Glucose 1-phosphate + H+ + UTP ⇌ Diphosphate + UDPglucose in the cytosol. UTP-Glucose-1-Phosphate Uridylyltransferase (EC 2.7.7.9), encoded by galU or HMPREF9523_RS00150 or galU or HMPREF9523_RS12115.
- H2O + Lactose → D-Galactose + D-glucose in the cytosol. b-galactosidase (EC 3.2.1.23), encoded by HMPREF9523_RS01830 or E6A31_RS07475 or HMPREF9523_RS01825 or E6A31_RS07475.
- 1,4-Lactone + H2O ⇌ 4-Hydroxyacid + H+ in the cytosol. 1,4-Lactone hydroxyacylhydrolase, encoded by pth.
- D-Tagatose 1,6-biphosphate ⇌ Dihydroxyacetone phosphate + Glyceraldehyde 3-phosphate in the cytosol. Tagatose-bisphosphate aldolase (EC 4.1.2.40), encoded by HMPREF9523_RS07790.

Genes: HMPREF9523_RS05835, lacG, E6A31_RS00165, WP_002296814.1, araA, HMPREF9523_RS08890, HMPREF9523_RS00455, WP_002321344.1, HMPREF9523_RS04180, WP_002288451.1, galU, HMPREF9523_RS00150, HMPREF9523_RS12115, E6A31_RS07475, HMPREF9523_RS01830, HMPREF9523_RS01825, pth, HMPREF9523_RS07790, HMPREF9523_RS09005, HMPREF9523_RS04185

Subsystem: Galactose metabolism